Ribosome - Helicobacter pylori BM012A
KEGG pathway heb03010
Organism: Helicobacter pylori BM012A (Prokaryotes > Bacteria > Campylobacterota > Helicobacter)
Projected from a reference pathway through KEGG orthologs, so not all of it need apply to this organism.
Class: Genetic Information Processing > Translation

Genes:
U063_0206: 16S ribosomal RNA [K01977]
U063_1460: 16S ribosomal RNA [K01977]
U063_0092: 23S ribosomal RNA [K01980]
U063_1337: 23S ribosomal RNA [K01980]
U063_1631: 5S ribosomal RNA [K01985]
U063_1633: 5S ribosomal RNA [K01985]
U063_1635: 5S ribosomal RNA [K01985]
U063_1367: SSU ribosomal protein S1p [K02945]
U063_1576: SSU ribosomal protein S2p (SAe) [K02967]
U063_0296: SSU ribosomal protein S3p (S3e) [K02982]
U063_0314: SSU ribosomal protein S4p (S9e) [K02986]
U063_0307: SSU ribosomal protein S5p (S2e) [K02988]
U063_0360: SSU ribosomal protein S6p [K02990]
U063_0157: SSU ribosomal protein S7p (S5e) [K02992]
U063_0304: SSU ribosomal protein S8p (S15Ae) [K02994]
U063_0426: SSU ribosomal protein S9p (S16e) [K02996]
U063_0289: SSU ribosomal protein S10p (S20e) [K02946]
U063_0313: SSU ribosomal protein S11p (S14e) [K02948]
U063_0156: SSU ribosomal protein S12p (S23e) [K02950]
U063_0312: SSU ribosomal protein S13p (S18e) [K02952]
U063_0303: SSU ribosomal protein S14 [K02954]
U063_1244: SSU ribosomal protein S15p (S13e) [K02956]
U063_0200: SSU ribosomal protein S16p [K02959]
U063_0299: SSU ribosomal protein S17p (S11e) [K02961]
U063_0362: SSU ribosomal protein S18p [K02963]
U063_0294: SSU ribosomal protein S19p (S15e) [K02965]
U063_0420: SSU ribosomal protein S20p [K02968]
U063_0868: SSU ribosomal protein S21p [K02970]
U063_0152: LSU ribosomal protein L1p (L10Ae) [K02863]
U063_0293: LSU ribosomal protein L2p (L8e) [K02886]
U063_0290: LSU ribosomal protein L3p (L3e) [K02906]
U063_0291: LSU ribosomal protein L4p (L1e) [K02926]
U063_0302: LSU ribosomal protein L5p (L11e) [K02931]
U063_0305: LSU ribosomal protein L6p (L9e) [K02933]
U063_0822: LSU ribosomal protein L9p [K02939]
U063_0153: LSU ribosomal protein L10p (P0) [K02864]
U063_0151: LSU ribosomal protein L11p (L12e) [K02867]
U063_0154: LSU ribosomal protein L7/L12 (P1/P2) [K02935]
U063_0427: LSU ribosomal protein L13p (L13Ae) [K02871]
U063_0300: LSU ribosomal protein L14p (L23e) [K02874]
U063_0308: LSU ribosomal protein L15p (L27Ae) [K02876]
U063_0297: LSU ribosomal protein L16p (L10e) [K02878]
U063_0316: LSU ribosomal protein L17p [K02879]
U063_0306: LSU ribosomal protein L18p (L5e) [K02881]
U063_0204: LSU ribosomal protein L19p [K02884]
U063_0467: LSU ribosomal protein L20p [K02887]
U063_0636: LSU ribosomal protein L21p [K02888]
U063_0295: LSU ribosomal protein L22p (L17e) [K02890]
U063_0292: LSU ribosomal protein L23p (L23Ae) [K02892]
U063_0301: LSU ribosomal protein L24p (L26e) [K02895]
U063_1518: LSU ribosomal protein L25p [K02897]
U063_0637: LSU ribosomal protein L27p [K02899]
U063_0799: LSU ribosomal protein L28p [K02902]
U063_0298: LSU ribosomal protein L29p (L35e) [K02904]
U063_0858: LSU ribosomal protein L31p [K02909]
U063_0540: LSU ribosomal protein L32p [K02911]
U063_0147: LSU ribosomal protein L33p [K02913]
U063_1468: LSU ribosomal protein L34p [K02914]
U063_0466: LSU ribosomal protein L35p [K02916]
